One subsystem of Escherichia_15 (cgj-tang/MAMBO_MCMC_run), a genome-scale metabolic model of Escherichia coli MS 21-1: 8 reactions and 7 genes.
The model file names no subsystems; reactions are grouped by the subsystem or pathway that their identifiers have in BiGG, VMH, KEGG or MetaCyc, so a group may be only a fragment of its pathway.

1. Thiamin hydrolase, EC 3.5.99.2
   H2O + Thiamin → H+ + Toxopyrimidine + 4-Methyl-5--2-hydroxyethyl-thiazole  (cytosol_0)
   Genes: fig|749527.3.peg.2618

2. ATP:4-amino-5-hydroxymethyl-2-methylpyrimidine 5-phosphotransferase, EC 2.7.1.49
   ATP + Toxopyrimidine ⇌ ADP + H+ + 4-Amino-5-phosphomethyl-2-methylpyrimidine  (cytosol_0)
   Genes: fig|749527.3.peg.1486

3. ATP:4-amino-2-methyl-5-phosphomethylpyrimidine phosphotransferase, EC 2.7.4.7
   ATP + H+ + 4-Amino-5-phosphomethyl-2-methylpyrimidine ⇌ ADP + 4-Amino-2-methyl-5-diphosphomethylpyrimidine  (cytosol_0)
   Genes: fig|749527.3.peg.1486

4. 2 methyl 4 amino 5 hydroxymethylpyrimidine diphosphate 4 methyl 5 2 phosphoethyl thiazole 2 methyl 4 aminopyridine 5 methenyltransferase, EC 2.5.1.3
   4-Methyl-5--2-phosphoethyl-thiazole + 4-Amino-2-methyl-5-diphosphomethylpyrimidine ⇌ PPi + Thiamine phosphate  (cytosol_0)
   Genes: fig|749527.3.peg.3437

5. ATP:thiamin-phosphate phosphotransferase, EC 2.7.4.16
   ATP + H+ + Thiamine phosphate ⇌ ADP + TPP  (cytosol_0)
   Genes: fig|749527.3.peg.1865

6. ATP:thiamine phosphotransferase, EC 2.7.1.89
   ATP + Thiamin ⇌ ADP + H+ + Thiamine phosphate  (cytosol_0)
   Genes: fig|749527.3.peg.3353

7. ATP:4-methyl-5-(2-hydroxyethyl)-thiazole 2-phosphotransferase, EC 2.7.1.50
   ATP + 4-Methyl-5--2-hydroxyethyl-thiazole ⇌ ADP + H+ + 4-Methyl-5--2-phosphoethyl-thiazole  (cytosol_0)
   Genes: fig|749527.3.peg.1485

8. 1-Deoxy-D-xylulose-5-phosphate pyruvate-lyase (carboxylating), EC 2.2.1.7
   Pyruvate + H+ + Glyceraldehyde3-phosphate → CO2 + 1-deoxy-D-xylulose5-phosphate  (cytosol_0)
   Genes: fig|749527.3.peg.1868

Genes: fig|749527.3.peg.3437, fig|749527.3.peg.1486, fig|749527.3.peg.2618, fig|749527.3.peg.1868, fig|749527.3.peg.1485, fig|749527.3.peg.1865, fig|749527.3.peg.3353

Subsystem: Thiamine metabolism